AGORA2 Salmonella enterica subsp enterica serovar Agona str 35 H 08: Glycolysis/gluconeogenesis
Organism: Salmonella enterica subsp enterica serovar Agona str 35 H 08
36 reactions and 62 genes.

1. 6-phospho-beta-glucosidase, EC 3.2.1.86
   H2O + Salicin 6-phosphate → 2-(Hydroxymethyl)phenol + D-Glucose 6-phosphate  (cytosol)
   Genes: SA35_RS08635 or WP_001270478.1 or WP_000078778.1 or WP_001230139.1
   MetaNetX MNXR68225

2. alpha-D-Glucose 6-phosphate ketol-isomerase, EC 5.3.1.9
   D-Glucose 6-phosphate ⇌ beta-D-glucose 6-phosphate  (cytosol)
   Genes: WP_000790027.1 or SA35_RS19305
   MetaNetX MNXR69084

3. beta-D-Glucose 6-phosphate ketol-isomerase, EC 5.3.1.9
   beta-D-glucose 6-phosphate ⇌ D-Fructose 6-phosphate  (cytosol)
   Genes: WP_000790027.1 or SA35_RS19305
   MetaNetX MNXR82946

4. Phosphofructokinase, EC 2.7.1.11
   ATP + D-Fructose 6-phosphate → ADP + D-Fructose 1,6-bisphosphate + H+  (cytosol)
   Genes: 1265669.3.3505_22.peg or 1265669.3.932_23.peg
   MetaNetX MNXR102507

5. Fructose-Bisphosphate Aldolase, EC 4.1.2.13
   D-Fructose 1,6-bisphosphate ⇌ Dihydroxyacetone phosphate + Glyceraldehyde 3-phosphate  (cytosol)
   Genes: 1265669.3.2633_4.peg or 1265669.3.400_5.peg or 1265669.3.4008_5.peg
   Rhea 14732; KEGG R01068; MetaNetX MNXR99459

6. Triose-Phosphate Isomerase, EC 5.3.1.1
   Dihydroxyacetone phosphate ⇌ Glyceraldehyde 3-phosphate  (cytosol)
   Genes: 1265669.3.3525_45.peg
   KEGG R01015; MetaNetX MNXR104918

7. Glyceraldehyde-3-Phosphate Dehydrogenase, EC 1.2.1.12, 1.2.1.59
   Glyceraldehyde 3-phosphate + NAD+ + phosphate ⇌ 3-Phospho-D-glyceroyl phosphate + H+ + NADH  (cytosol)
   Rhea 10303; KEGG R01061; MetaNetX MNXR100040

8. Acylphosphatase, EC 3.6.1.7
   3-Phospho-D-glyceroyl phosphate + H2O → 3-Phospho-D-glycerate + H+ + phosphate  (cytosol)
   Genes: SA35_RS20865
   KEGG R01515; MetaNetX MNXR95410

9. Phosphoglycerate Kinase, EC 2.7.2.3
   3-Phospho-D-glycerate + ATP ⇌ 3-Phospho-D-glyceroyl phosphate + ADP  (cytosol)
   Genes: 1265669.3.401_30.peg
   Rhea 14804; KEGG R01512; MetaNetX MNXR102538

10. Diphosphoglyceromutase, EC 5.4.2.4
   3-Phospho-D-glyceroyl phosphate ⇌ 2,3-bisphosphonato-D-glycerate(5-) + H+  (cytosol)
   Genes: SA35_RS18440 or WP_001103634.1 or SA35_RS18335
   MetaNetX MNXR97765

11. Phosphoglycerate Mutase, EC 5.4.2.1, 5.4.2.11, 5.4.2.12
   D-Glycerate 2-phosphate ⇌ 3-Phospho-D-glycerate  (cytosol)
   Genes: 1265669.3.3909_34.peg or 1265669.3.4149_33.peg or 1265669.3.4465_33.peg
   Rhea 15904; KEGG R01518; MetaNetX MNXR102547

12. Fructose-Bisphosphatase, EC 3.1.3.11
   D-Fructose 1,6-bisphosphate + H2O → D-Fructose 6-phosphate + phosphate  (cytosol)
   Genes: 1265669.3.1512_8.peg or 1265669.3.3529_10.peg
   MetaNetX MNXR99465

13. Glucose-6-Phosphate Isomerase, EC 5.3.1.9
   D-Glucose 6-phosphate ⇌ D-Fructose 6-phosphate  (cytosol)
   Genes: 1265669.3.2773_27.peg
   MetaNetX MNXR102535

14. Phosphoglucomutase, EC 5.4.2.2, 5.4.2.5, 5.4.2.8
   D-Glucose 1-phosphate ⇌ D-Glucose 6-phosphate  (cytosol)
   KEGG R08639; MetaNetX MNXR102548

15. Salicin 6 phosphate glucohydrolase, EC 3.2.1.86
   H2O + Salicin 6-phosphate → 2-(Hydroxymethyl)phenol + beta-D-glucose 6-phosphate  (cytosol)
   Genes: (SA35_RS08635 or WP_001270478.1 or WP_000078778.1 or WP_001230139.1) or (WP_001230139.1 or WP_000078778.1 or SA35_RS08635 or WP_001270478.1)
   MetaNetX MNXR54928

16. Arbutin 6-phosphate glucohydrolase, EC 3.2.1.86
   Arbutin 6-phosphate + H2O → D-Glucose 6-phosphate + Hydroquinone  (cytosol)
   Genes: WP_001270478.1 or SA35_RS08635 or WP_000078778.1 or WP_001230139.1
   MetaNetX MNXR80352

17. Arbutin 6-phosphate glucohydrolase, EC 3.2.1.86
   Arbutin 6-phosphate + H2O → beta-D-glucose 6-phosphate + Hydroquinone  (cytosol)
   Genes: (SA35_RS08635 or WP_001270478.1 or WP_000078778.1 or WP_001230139.1) or (WP_001230139.1 or WP_000078778.1 or WP_001270478.1 or SA35_RS08635)
   MetaNetX MNXR79708

18. alcohol dehydrogenase (ethanol), EC 1.1.1.1, 1.1.1.71
   Ethanol + NAD+ ⇌ Acetaldehyde + H+ + NADH  (cytosol)
   Genes: (SA35_RS13345 or SA35_RS23390 or SA35_RS24300 or WP_000152567.1 or WP_000864936.1) or (SA35_RS13345 or SA35_RS23390 or WP_000864936.1 or WP_000152567.1 or SA35_RS24300)
   Rhea 25293; KEGG R00754; MetaNetX MNXR95725

19. Aldehyde Dehydrogenase (Acetaldehyde, NAD), EC 1.2.1.3, 1.2.1.5
   Acetaldehyde + H2O + NAD+ → Acetate + 2 H+ + NADH  (cytosol)
   Genes: WP_000183988.1 or SA35_RS09010 or WP_001075642.1 or WP_000985847.1 or WP_000153505.1 or WP_001097674.1
   Rhea 25297; KEGG R00710; MetaNetX MNXR95749

20. Acetyl Coenzyme A Synthetase, EC 6.2.1.1
   Acetate + ATP + CoA → Acetyl-CoA + AMP + Diphosphate  (cytosol)
   Genes: WP_000083877.1 or SA35_RS25800
   Rhea 23179; KEGG R00235; MetaNetX MNXR95413

21. Thiamin diphosphate carboxylase
   Acetaldehyde + Thiamine diphosphate ⇌ Hydroxy ethyl Thiamin diphosphate  (cytosol)
   Genes: SA35_RS21270 or SA35_RS21270
   MetaNetX MNXR73687

22. aldehyde dehydrogenase D glyceraldehyde NAD
   D-Glyceraldehyde + H2O + NAD+ → D-glycerate + 2 H+ + NADH  (cytosol)
   Genes: WP_001075642.1 or WP_000985847.1 or WP_000153505.1 or WP_001097674.1 or WP_000183988.1 or SA35_RS09010

23. 6-phospho-beta-glucosidase, EC 3.2.1.86
   6-Phospho-beta-D-glucosyl-(1,4)-D-glucose + H2O → D-Glucose 6-phosphate + D-glucose  (cytosol)
   Genes: (WP_000078778.1 or WP_001270478.1 or SA35_RS08635 or WP_001230139.1) or (WP_001230139.1 or WP_000078778.1 or SA35_RS08635 or WP_001270478.1)
   MetaNetX MNXR93692

24. aldose 1-epimerase (glucose), reversible, EC 5.1.3.3
   beta D-glucose ⇌ D-glucose  (cytosol)
   Genes: (SA35_RS26840 or WP_000555579.1) or SA35_RS26855
   MetaNetX MNXR93728

25. Hexokinase (D-Glucose:ATP), EC 2.7.1.1, 2.7.1.2
   ATP + D-glucose → ADP + D-Glucose 6-phosphate + H+  (cytosol)
   Genes: SA35_RS21280 or WP_000170380.1
   Rhea 17828; KEGG R00299; MetaNetX MNXR100612

26. Enolase, EC 4.2.1.11
   D-Glycerate 2-phosphate ⇌ H2O + Phosphoenolpyruvate  (cytosol)
   Genes: 1265669.3.262_3.peg
   Rhea 10167; KEGG R00658; MetaNetX MNXR97932

27. Pyruvate Kinase, EC 2.7.1.40
   ADP + H+ + Phosphoenolpyruvate → ATP + Pyruvate  (cytosol)
   Genes: 1265669.3.2299_36.peg or 1265669.3.984_36.peg
   Rhea 18160; KEGG R00200; MetaNetX MNXR103371

28. L-Lactate Dehydrogenase, EC 1.1.1.27
   L-lactate + NAD+ ⇌ H+ + NADH + Pyruvate  (cytosol)
   Genes: SA35_RS24335 or SA35_RS24335
   Rhea 23447; KEGG R00703; MetaNetX MNXR101040

29. phosphoenolpyruvate synthase, EC 2.7.9.2
   ATP + H2O + Pyruvate → AMP + 2 H+ + Phosphoenolpyruvate + phosphate  (cytosol)
   Genes: SA35_RS11135 or WP_000069335.1
   MetaNetX MNXR4414

30. fructose-1-phosphate kinase, EC 2.7.1.56
   ATP + D-Fructose 1-phosphate → ADP + D-Fructose 1,6-bisphosphate + H+  (cytosol)
   Genes: (unknown gene and (SA35_RS18975 or WP_000091249.1)) or (SA35_RS26845 or WP_001049357.1)
   MetaNetX MNXR2301

31. Glucose-1-phosphatase, irreversible
   D-Glucose 1-phosphate + H2O → D-glucose + phosphate  (cytosol)
   Genes: SA35_RS21010 or WP_000965695.1

32. glucose-1-phosphate adenylyltransferase, EC 2.7.7.27
   ATP + D-Glucose 1-phosphate + H+ → ADP alpha-D-glucoside(2-) + Diphosphate  (cytosol)
   Genes: (SA35_RS14935 or WP_000253994.1) and unknown gene
   MetaNetX MNXR33815

33. ATPD-glucose 6-phosphotransferase, EC 2.7.1.1
   ATP + beta D-glucose → ADP + beta-D-glucose 6-phosphate + H+  (cytosol)
   Genes: WP_000170380.1 or SA35_RS21280
   MetaNetX MNXR5673

34. pyruvate dehydrogenase (dihydrolipoamide dehydrogenase), EC 1.8.1.4
   dihydrolipoamide + NAD+ → H+ + lipoamide + NADH  (cytosol)
   Genes: SA35_RS12755 or WP_000972961.1
   MetaNetX MNXR55548

35. 3-Phospho-D-erythronate hydro-lyase
   3-Phospho-D-erythronate ⇌ H2O + Phosphoenol-4-deoxy-3-tetrulosonate  (cytosol)
   Genes: SA35_RS16385 or WP_001255553.1

36. Phosphofructokinase, EC 2.7.1.11
   ATP + D-Tagatose 6-phosphate → ADP + H+ + D-Tagatose 1,6-biphosphate  (cytosol)
   Genes: (unknown gene and (WP_000091249.1 or SA35_RS18975)) or SA35_RS22535 or WP_000988257.1 or (WP_001049357.1 or SA35_RS26845)
   MetaNetX MNXR4173